SRR9206022.asm1 (Gibbons-Lab/2021_microbiome_course_data): Glyoxylate Metabolism
Organism: an organism or community that the file does not name
5 reactions and 3 genes.
The model file names no subsystems; reactions are grouped by the subsystem or pathway that their identifiers have in BiGG, VMH, KEGG or MetaCyc, so a group may be only a fragment of its pathway.

1. Dehydroglycine Hydratase (DHGLYH)
   Dehydroglycine + H2O + H+ -> Glyoxylate + Ammonium  (cytosol)
   Genes: none (spontaneous)

2. Glyoxalate carboligase (GLXCL), EC 4.1.1.47
   2 Glyoxylate + H+ -> 2-Hydroxy-3-oxopropanoate + CO2  (cytosol)
   Genes: k141_30_35

3. Glycolate dehydrogenase (NAD) (GLYCLTDx), EC 1.1.1.26, 1.1.1.29, 1.1.1.79
   Glyoxylate + H+ + NADH -> Glycolate + NAD+  (cytosol)
   Genes: k141_943_88

4. Glycolate dehydrogenase (NADP) (GLYCLTDy), EC 1.1.1.79
   Glyoxylate + H+ + NADPH -> Glycolate + NADP+  (cytosol)
   Genes: k141_943_88

5. Glycerate kinase (GLYCK), EC 2.7.1.31
   ATP + (R)-Glycerate -> 3-Phospho-D-glycerate + ADP + H+  (cytosol)
   Genes: k141_655_51

Genes: k141_30_35, k141_655_51, k141_943_88